Transport, Outer Membrane in an organism or community that the file does not name
Subsystem of fuc101 (y1zh2/the-GEM-of-Kosakonia), a genome-scale metabolic model of an organism or community that the file does not name. It holds 76 reactions and 30 genes.
The model file names no subsystems; reactions are grouped by the subsystem or pathway that their identifiers have in BiGG, VMH, KEGG or MetaCyc, so a group may be only a fragment of its pathway.

1. 1,4-alpha-D-glucan transport via diffusion (extracellular to periplasm) irreversible, EC 2.4.1.161
   1,4-alpha-D-glucan [extracellular space] → 1,4-alpha-D-glucan [periplasm]
   Genes: orf01528 or orf04022
   MetaNetX MNXR94694

2. 2 5 diketo D gluconate transport via diffusion  extracellular to periplasm
   2,5-diketo-D-gluconate [extracellular space] → 2,5-diketo-D-gluconate [periplasm]

3. Ketogluconate transport via diffusion  extracellular to periplasm
   2-Dehydro-D-gluconate [extracellular space] → 2-Dehydro-D-gluconate [periplasm]
   MetaNetX MNXR94791

4. 2-oxobutanoate transport via diffusion (extracellular to periplasm)
   2-Oxobutanoate [extracellular space] → 2-Oxobutanoate [periplasm]
   Genes: orf03025
   MetaNetX MNXR94814

5. 3-methylbutanoic acid transport via diffusion (extracellular to periplasm)
   3-Methylbutanoic acid [extracellular space] → 3-Methylbutanoic acid [periplasm]
   Genes: orf03025
   MetaNetX MNXR94918

6. Protocatechuate outher membrane transport
   3,4-Dihydroxybenzoate [extracellular space] → 3,4-Dihydroxybenzoate [periplasm]
   MetaNetX MNXR94985

7. 4-hydroxybenzaldehyde transport via diffusion (extracellular to periplasm)
   4-Hydroxybenzaldehyde [extracellular space] → 4-Hydroxybenzaldehyde [periplasm]
   Genes: orf03025
   MetaNetX MNXR95006

8. 4-Hydroxybenzoate transport (extracellular)
   4-Hydroxybenzoate [extracellular space] → 4-Hydroxybenzoate [periplasm]
   Genes: orf03025
   MetaNetX MNXR95013

9. 4 Oxopentanoate transport via diffusion
   4 Oxopentanoate [extracellular space] → 4 Oxopentanoate [periplasm]

10. N-acetylneuraminate transport via diffusion (extracellular to periplasm)
   N-Acetylneuraminate [extracellular space] → N-Acetylneuraminate [periplasm]
   Genes: orf01433 or orf02817 or orf03204
   Rhea 28991, 28992; MetaNetX MNXR95292

11. Adenosine transport via diffusion (extracellular to periplasm)
   Adenosine [extracellular space] → Adenosine [periplasm]
   Genes: orf03316
   MetaNetX MNXR95460

12. Ai2 transport, outer membrane
   (2R,4S)-2-methyl-2,3,3,4-tetrahydroxytetrahydrofuran [extracellular space] ⇌ (2R,4S)-2-methyl-2,3,3,4-tetrahydroxytetrahydrofuran [periplasm]
   Genes: orf03414

13. Ampicilin transport  extracellular
   Ampicillin [extracellular space] → Ampicillin [periplasm]

14. Arsenate transporter (extracellular to periplasm)
   Arsenate [extracellular space] → Arsenate [periplasm]
   Genes: orf03025
   MetaNetX MNXR96076

15. Butanol transport via diffusion (extracellular to periplasm)
   Butanol [extracellular space] → Butanol [periplasm]
   Genes: orf03025
   MetaNetX MNXR96338

16. Benzyl alcohol transport via diffusion (extraorganism to periplasm)
   Benzyl alcohol [periplasm] → Benzyl alcohol [extracellular space]
   Genes: orf03025
   MetaNetX MNXR96361

17. Benzaldehyde transport via diffusion (Extra-organism to periplasm)
   Benzaldehyde [periplasm] → Benzaldehyde [extracellular space]
   Genes: orf03025
   MetaNetX MNXR96364

18. Benzoate transport via diffusion (extracellular to periplasm)
   Benzoate [extracellular space] → Benzoate [periplasm]
   Genes: orf03025
   Rhea 32811, 32812; MetaNetX MNXR96370

19. L Carnosine transport via diffusion  extracellular to periplasm
   L-Carnosine [extracellular space] → L-Carnosine [periplasm]

20. CHOLS LPAREN ex RPAREN
   Choline sulfate [extracellular space] ⇌ Choline sulfate [periplasm]
   MetaNetX MNXR96705

21. Chloramphenicol transport via TolC system
   Chloramphenicol [periplasm] + H+ [periplasm] → Chloramphenicol [extracellular space] + H+ [cytosol]
   Genes: (orf00476 and orf00477 and orf00478) or (orf00592 and orf01200 and orf03235) or (orf00592 and orf03235 and orf03236) or (orf03730 and orf03731 and orf03732)
   MetaNetX MNXR96809

22. Creatine transport via diffusion  extracellular to periplasm
   Creatine cytosol [extracellular space] → Creatine cytosol [periplasm]

23. Cromate transport via diffusion (extracellular to periplasm)
   Chromate [extracellular space] → Chromate [periplasm]
   Genes: orf03025
   Rhea 32819, 32820; MetaNetX MNXR96914

24. Cupper transport via ton system  extracellular
   Copper [extracellular space] + H+ [periplasm] → Copper [periplasm] + H+ [cytosol]
   Genes: orf03028 and orf03029

25. Deoxyadenosine transport via diffusion (extracellular to periplasm)
   Deoxyadenosine [extracellular space] → Deoxyadenosine [periplasm]
   Genes: orf03316
   MetaNetX MNXR97081

26. Deoxycytidine transport via diffusion (extracellular to periplasm)
   Deoxycytidine [extracellular space] → Deoxycytidine [periplasm]
   Genes: orf03316
   MetaNetX MNXR97208

27. Fatty acid (dodecanoate) transport via facilitated irreversible diffusion (extracellular to periplasm)
   Dodecanoate (n-C12:0) [extracellular space] → Dodecanoate (n-C12:0) [periplasm]
   Genes: orf01343
   MetaNetX MNXR97211

28. D lysine transport via diffusion  extracellular to periplasm
   D-Lysine [extracellular space] → D-Lysine [periplasm]

29. Doxorubicin transport via TolC system
   Doxorubicin [periplasm] + H+ [periplasm] → Doxorubicin [extracellular space] + H+ [cytosol]
   Genes: (orf00592 and orf01200 and orf03235) or (orf00592 and orf03235 and orf03236)
   MetaNetX MNXR97761

30. Deoxyuridine transport via diffusion (extracellular to periplasm)
   Deoxyuridine [extracellular space] → Deoxyuridine [periplasm]
   Genes: orf03316
   MetaNetX MNXR97819

31. FAD transport, outer membrane
   FAD [periplasm] → FAD [extracellular space]
   Genes: orf03414

32. Ferric-dicitrate transport via ton system (extracellular)
   Fe(III)dicitrate [extracellular space] + H+ [periplasm] → Fe(III)dicitrate [periplasm] + H+ [cytosol]
   Genes: (orf00620 and orf00621) or (orf03028 and orf03029) or (orf00620 and orf00621 and orf02069) or (orf02231 and orf03028 and orf03029)
   MetaNetX MNXR99509

33. Ferric 2,3-dihydroxybenzoylserine transport via ton system (extracellular)
   Ferric 2,3-dihydroxybenzoylserine [extracellular space] + H+ [periplasm] → Ferric 2,3-dihydroxybenzoylserine [periplasm] + H+ [cytosol]
   Genes: (orf00620 and orf00621) or (orf03028 and orf03029) or (orf00620 and orf00621 and orf01474) or (orf00620 and orf00621 and orf02069) or (orf00620 and orf00621 and orf01474 and orf02069)
   MetaNetX MNXR99512

34. Fe-enterobactin transport via ton system (extracellular)
   Fe-enterobactin [extracellular space] + H+ [periplasm] → Fe-enterobactin [periplasm] + H+ [cytosol]
   Genes: (orf03028 and orf03029) or (orf00620 and orf00621 and orf03170) or (orf00620 and orf00621 and orf02069 and orf03170)
   MetaNetX MNXR99549

35. Ferroxamine transport via ton system (extracellular)
   Generic ferrioxamine-Fe-III [extracellular space] + H+ [periplasm] → Generic ferrioxamine-Fe-III [periplasm] + H+ [cytosol]
   Genes: (orf03028 and orf03029) or (orf00620 and orf00621 and orf02069) or (orf00620 and orf00621 and orf03535) or (orf00620 and orf00621 and orf03738) or (orf03028 and orf03029 and orf03738) or (orf00620 and orf00621 and orf02069 and orf03535)
   MetaNetX MNXR143102

36. FMN transport, outer membrane
   FMN C17H19N4O9P [periplasm] → FMN C17H19N4O9P [extracellular space]
   Genes: orf03414

37. Fusidic acid transport via TolC system
   Fusidic acid [periplasm] + H+ [periplasm] → Fusidic acid [extracellular space] + H+ [cytosol]
   Genes: (orf00592 and orf01200 and orf03235) or (orf00592 and orf03235 and orf03236)
   MetaNetX MNXR99718

38. L Glycinylglycine transport via diffusion  extracellular to periplasm
   Glycylglycine [extracellular space] → Glycylglycine [periplasm]

39. Guanine transport via diffusion (extracellular to periplasm)
   Guanine [extracellular space] → Guanine [periplasm]
   Genes: orf03025 or orf03316
   MetaNetX MNXR100465

40. Bicarbonate transport via diffusion (extracellular to periplasm)
   Bicarbonate [extracellular space] → Bicarbonate [periplasm]
   Rhea 28695, 28696; MetaNetX MNXR100484

41. Hexadecanoate transport via facilitated irreversible diffusion (extracellular to periplasm)
   Hexadecanoate (n-C16:0) [extracellular space] → Hexadecanoate (n-C16:0) [periplasm]
   Genes: orf01343
   Rhea 45256, 45257; MetaNetX MNXR99101

42. Hexadecenoate transport via facilitated irreversible diffusion (extracellular to periplasm)
   Hexadecenoate (n-C16:1) [extracellular space] → Hexadecenoate (n-C16:1) [periplasm]
   Genes: orf01343
   MetaNetX MNXR99102

43. 4-hydroxyphenylacetate transport via diffusion (extracellular to periplasm)
   4-Hydroxyphenylacetate [extracellular space] → 4-Hydroxyphenylacetate [periplasm]
   Genes: orf03414
   MetaNetX MNXR95054

44. Isobutyrate transport via diffusion (extracellular to periplasm)
   Isobutyrate [extracellular space] → Isobutyrate [periplasm]
   Genes: orf03025
   MetaNetX MNXR100778

45. Indole 3 acetate transport  exterior
   Indole 3 acetate [periplasm] → Indole 3 acetate [extracellular space]

46. Inosine transport via diffusion (extracellular to periplasm)
   Inosine [extracellular space] → Inosine [periplasm]
   Genes: orf03316
   MetaNetX MNXR100849

47. L-cysteate transport via ABC system  (extracellular to periplasm)
   L-Cysteate [extracellular space] → L-Cysteate [periplasm]
   Genes: orf03025
   MetaNetX MNXR101035

48. Leucylleucine transport via diffusion  extracellular to periplasm
   Leucylleucine [extracellular space] → Leucylleucine [periplasm]

49. Maltohexaose transport via diffusion (extracellular to periplasm) irreversible
   Maltohexaose [extracellular space] → Maltohexaose [periplasm]
   Genes: orf01528 or orf04022
   MetaNetX MNXR101354

50. MaltopentaoseMaltotriose transport via diffusion (extracellular to periplasm) irreversible
   Maltopentaose [extracellular space] → Maltopentaose [periplasm]
   Genes: orf01528 or orf04022
   MetaNetX MNXR101356

51. Maltotriose transport via diffusion (extracellular to periplasm) irreversible
   Maltotriose [extracellular space] → Maltotriose [periplasm]
   Genes: orf01528 or orf04022
   MetaNetX MNXR101359

52. MaltotetraoseMaltotriose transport via diffusion (extracellular to periplasm) irreversible
   Maltotetraose [extracellular space] → Maltotetraose [periplasm]
   Genes: orf01528 or orf04022
   MetaNetX MNXR101361

53. MaltoseMaltotriose transport via diffusion (extracellular to periplasm) irreversible
   Maltose [extracellular space] → Maltose [periplasm]
   Genes: orf01528 or orf04022
   Rhea 33171, 33172; MetaNetX MNXR101364

54. 1-O-methyl-Beta-D-glucuronate via diffusion (extracellular)
   1-O-methyl-Beta-D-glucuronate [extracellular space] → 1-O-methyl-Beta-D-glucuronate [periplasm]
   Genes: orf03414

55. M xylene  outer membrane porin transport
   M-Xylene [extracellular space] ⇌ M-Xylene [periplasm]
   MetaNetX MNXR101794

56. Nitrogen exchange, diffusion (extra-organism to periplasm)
   Nitrogen [extracellular space] → Nitrogen [periplasm]
   Genes: orf03025
   MetaNetX MNXR101799

57. Octadecanoate transport via facilitated irreversible diffusion (extracellular to periplasm)
   Octadecanoate (n-C18:0) [extracellular space] → Octadecanoate (n-C18:0) [periplasm]
   Genes: orf01343
   Rhea 39807, 39808; MetaNetX MNXR99109

58. Octadecenoate (n-C18:1) transport via facilitated irreversible diffusion (extracellular to periplasm)
   Octadecenoate (n-C18:1) [extracellular space] → Octadecenoate (n-C18:1) [periplasm]
   Genes: orf01343
   Rhea 33655, 33656; MetaNetX MNXR99110

59. Oxalate:Formate antiporter (extracellular to periplasm)
   Oxalate [extracellular space] → Oxalate [periplasm]
   Genes: orf03025
   MetaNetX MNXR102238

60. Heme ton dependend transport system  extracellular to periplasm
   H+ [periplasm] + Protoheme [extracellular space] → H+ [cytosol] + Protoheme [periplasm]
   Genes: orf03028 and orf03029 and orf03389

61. Propanol transport via diffusion (extracellular to periplasm)
   1-Propanol [extracellular space] → 1-Propanol [periplasm]
   Genes: orf03025
   MetaNetX MNXR103125

62. Pentanoate transport via diffusion (extracellular to periplasm)
   Pentanoate [extracellular space] → Pentanoate [periplasm]
   Genes: orf03025
   MetaNetX MNXR103320

63. P xylene  outer membrane porin transport
   P-methyltoluene [extracellular space] → P-methyltoluene [periplasm]
   MetaNetX MNXR103388

64. R 3 Hydroxy acid transport diffusion C101  extracellular to periplasm
   3 Hydroxy 4Z decenic acid [periplasm] → 3 Hydroxy 4Z decenic acid [extracellular space]

65. Salmochelin S4 Fe III transport via ton system extracellular
   H+ [periplasm] + Salmochelin-S4-Fe-III [extracellular space] → H+ [cytosol] + Salmochelin-S4-Fe-III [periplasm]
   Genes: (orf00620 and orf00621) or (orf00620 and orf00621 and orf02069) or (orf00620 and orf00621 and orf01474 and orf02069) or (orf00620 and orf00621 and orf02069 and orf03170)
   MetaNetX MNXR104258

66. Siroheme ton dependend transport system  extracellular to periplasm
   H+ [periplasm] + Siroheme [extracellular space] → H+ [cytosol] + Siroheme [periplasm]
   Genes: orf03028 and orf03029 and orf03389

67. Trinitrotoluene transport via diffusion  extracellular to periplasm  irreversible
   2 4 6 Trinitrotoluene [extracellular space] → 2 4 6 Trinitrotoluene [periplasm]

68. Toluene  outer membrane porin transport
   Toluene [extracellular space] → Toluene [periplasm]
   Genes: orf03025
   MetaNetX MNXR104917

69. Tetradecanoate transport via facilitated irreversible diffusion (extracellular to periplasm)
   Tetradecanoate (n-C14:0) [extracellular space] → Tetradecanoate (n-C14:0) [periplasm]
   Genes: orf01343
   MetaNetX MNXR99092

70. Tetradecenoate transport via facilitated irreversible diffusion (extracellular to periplasm)
   Tetradecenoate (n-C14:1) [extracellular space] → Tetradecenoate (n-C14:1) [periplasm]
   Genes: orf01343
   MetaNetX MNXR99096

71. Tetracycline transport via TolC system
   H+ [periplasm] + Tetracycline [periplasm] → H+ [cytosol] + Tetracycline [extracellular space]
   Genes: (orf00476 and orf00477 and orf00478) or (orf00592 and orf01200 and orf03235) or (orf00592 and orf03235 and orf03236) or (orf03730 and orf03731 and orf03732)
   MetaNetX MNXR104977

72. Uridine transport via diffusion (extracellular to periplasm)
   Uridine [extracellular space] → Uridine [periplasm]
   Genes: orf03316
   MetaNetX MNXR105165

73. Vanillin transport via diffusion  extracellular to periplasm
   Vanillin [extracellular space] → Vanillin [periplasm]
   MetaNetX MNXR105193

74. Vanillate transport via diffusion  extracellular to periplasm
   Vanillate [extracellular space] → Vanillate [periplasm]
   MetaNetX MNXR105194

75. Novobiocin transport via diffusion (extracellular to periplasm)
   Novobiocin [extracellular space] → Novobiocin [periplasm]
   Genes: none (spontaneous)
   Rhea 35175, 35176; MetaNetX MNXR102008

76. Novobiocin transport via TolC system
   H+ [periplasm] + Novobiocin [periplasm] → H+ [cytosol] + Novobiocin [extracellular space]
   Genes: (orf00592 and orf01200 and orf03235) or (orf00592 and orf03235 and orf03236)
   MetaNetX MNXR102009

Genes: orf01528, orf04022, orf03025, orf01433, orf02817, orf03204, orf03316, orf03414, orf00476, orf00477, orf00478, orf00592, orf01200, orf03235, orf03236, orf03730, orf03731, orf03732, orf03028, orf03029, orf01343, orf00620, orf00621, orf02069, orf02231, orf01474, orf03170, orf03535, orf03738, orf03389